One subsystem of AGORA2 Bacillus cereus biovar anthracis str CI, a genome-scale metabolic model of Bacillus cereus biovar anthracis str CI, version 2.01: 15 reactions and 30 genes.

- 5-amino-1-(5-phospho-D-ribosyl)imidazole-4-carboxylate + H+ -> 5-amino-1-(5-phospho-D-ribosyl)imidazole + CO2 in the cytosol. 5aizc decarboxylase (EC 4.1.1.21), encoded by (BACI_RS01725 and BACI_RS01730) or BACI_RS01730 or BACI_RS01725.
- 5-Hydroxyisourate + H2O <-> 5-Hydroxy-2-oxo-4-ureido-2,5-dihydro-1H-imidazole-5-carboxylate + H+ in the cytosol. 5-Hydroxyisourate amidohydrolase, encoded by WP_001108374.1 or BACI_RS19100 or WP_000139943.1.
- Adenosine + H2O -> Adenine + D-ribose in the cytosol. adenosine hydrolase (EC 3.2.2.8), encoded by BACI_RS11735 or BACI_RS25435 or BACI_RS17395 or WP_001125036.1 or BACI_RS14195 or WP_000029500.1 or WP_013246349.1.
- 2-deoxyadenosine + phosphate <-> 2-Deoxy-D-ribose 1-phosphate + Adenine in the cytosol. Purine-Nucleoside Phosphorylase (Deoxyadenosine) (EC 2.4.2.1), encoded by (BACI_RS20160 or BACI_RS24560 or BACI_RS28405 or BACI_RS07560) or (WP_000110702.1 or WP_001078449.1).
- Deoxyguanosine + phosphate <-> 2-Deoxy-D-ribose 1-phosphate + Guanine in the cytosol. Purine-Nucleoside Phosphorylase (Deoxyguanosine) (EC 2.4.2.1, 2.4.2.4), encoded by (BACI_RS20160 or BACI_RS28405 or BACI_RS07560 or BACI_RS24560) or (WP_000110702.1 or WP_001078449.1).
- Deoxyinosine + phosphate <-> 2-Deoxy-D-ribose 1-phosphate + Hypoxanthine in the cytosol. Purine-Nucleoside Phosphorylase (Deoxyinosine) (EC 2.4.2.1, 2.4.2.4), encoded by (BACI_RS24560 or BACI_RS28405 or BACI_RS07560 or BACI_RS20160) or (WP_000110702.1 or WP_001078449.1).
- Inosine + phosphate <-> Hypoxanthine + alpha-D-Ribose 1-phosphate in the cytosol. Purine-Nucleoside Phosphorylase (Inosine) (EC 2.4.2.1, 2.4.2.15), encoded by (BACI_RS24560 or BACI_RS28405 or BACI_RS07560 or BACI_RS20160) or (WP_000110702.1 or WP_001078449.1) or WP_001092236.1.
- Nebularine + phosphate <-> Purine + alpha-D-Ribose 1-phosphate in the cytosol. Purine nucleoside:orthophosphate ribosyltransferase, encoded by WP_001078449.1 or WP_000110702.1.
- Guanosine + phosphate <-> Guanine + alpha-D-Ribose 1-phosphate in the cytosol. Purine-Nucleoside Phosphorylase (Guanosine) (EC 2.4.2.1, 2.4.2.15), encoded by (BACI_RS28405 or BACI_RS07560 or BACI_RS24560 or BACI_RS20160) or (WP_000110702.1 or WP_001078449.1) or WP_001092236.1.
- phosphate + Urate-3-ribonucleoside <-> alpha-D-Ribose 1-phosphate + Urate in the cytosol. Urate-3-ribonucleoside:orthophosphate D-ribosyltransferase, encoded by WP_001243079.1 or BACI_RS20155.
- allantoate + H2O <-> (-)-Ureidoglycolate + Urea in the cytosol. Allantoate amidinohydrolase (EC 3.5.3.4), encoded by WP_000399840.1.
- H2O + IMP -> Inosine + phosphate in the cytosol. 5-Nucleotidase (IMP) (EC 3.1.3.5, 3.1.3.99), encoded by BACI_RS20230 or BACI_RS15445.
- 5-Phospho-alpha-D-ribose 1-diphosphate + Xanthine -> Diphosphate + Xanthosine 5-phosphate in the cytosol. xanthine phosphoribosyltransferase (EC 2.4.2.22, 2.4.2.8), encoded by 637380.6.1875.peg.
- Diphosphate + Xanthosine 5-phosphate <-> 5-Phospho-alpha-D-ribose 1-diphosphate + Xanthine in the cytosol. Xanthine phosphoribosyltransferase, reversible (EC 2.4.2.22, 2.4.2.8), encoded by (BACI_RS23945 or BACI_RS00450) or (BACI_RS08085 or WP_000866485.1).
- H2O + O2 + Xanthine -> Hydrogen peroxide + Urate in the cytosol. Xanthine:Oxygen Oxidoreductase (EC 1.17.3.2), encoded by WP_000939590.1.

Subsystem: Purine catabolism